Tryptophan metabolism in Bacillus thuringiensis serovar monterrey BGSC 4AJ1
Subsystem of AGORA2 Bacillus thuringiensis serovar monterrey BGSC 4AJ1, a genome-scale metabolic model of Bacillus thuringiensis serovar monterrey BGSC 4AJ1, version 2.01. It holds 14 reactions and 23 genes.

1. Acetyl Coenzyme A C-Acetyltransferase (ACACT1r), EC 2.3.1.9
   2 Acetyl-CoA <=> Acetoacetyl-CoA + CoA  (cytosol)
   Genes: BTHUR0007_RS26515 or (BTHUR0007_RS17240 or BTHUR0007_RS14310 or BTHUR0007_RS24340 or BTHUR0007_RS19730) or (BTHUR0007_RS14310 or BTHUR0007_RS17240 or BTHUR0007_RS24340 or BTHUR0007_RS19730)

2. anthranilate synthase (ANS), EC 4.1.3.27
   chorismate + L-glutamine => anthranilate + L-glutamate + H+ + Pyruvate  (cytosol)
   Genes: 527022.3.3680_1.peg or 527022.3.3681_2.peg

3. anthranilate phosphoribosyltransferase (ANPRT), EC 2.4.2.18
   anthranilate + 5-Phospho-alpha-D-ribose 1-diphosphate => Diphosphate + N-(5-Phospho-D-ribosyl)anthranilate  (cytosol)
   Genes: 527022.3.3682_5.peg

4. phosphoribosylanthranilate isomerase (PRAI), EC 5.3.1.24
   N-(5-Phospho-D-ribosyl)anthranilate <=> 1-(2-Carboxyphenylamino)-1-deoxy-D-ribulose 5-phosphate  (cytosol)
   Genes: 527022.3.3684_6.peg

5. indole-3-glycerol-phosphate synthase (IGPS), EC 4.1.1.48
   1-(2-Carboxyphenylamino)-1-deoxy-D-ribulose 5-phosphate + H+ => C-(3-Indolyl)-glycerol 3-phosphate + CO2 + H2O  (cytosol)
   Genes: 527022.3.3683_9.peg

6. tryptophan synthase (indoleglycerol phosphate) (TRPS1), EC 4.2.1.20
   C-(3-Indolyl)-glycerol 3-phosphate + L-serine => Glyceraldehyde 3-phosphate + H2O + L-tryptophan  (cytosol)
   Genes: 527022.3.3685_11.peg or 527022.3.3686_10.peg

7. (1S,2R)-1-C-(indol-3-yl)glycerol 3-phosphate (TRPS3r), EC 4.2.1.20
   C-(3-Indolyl)-glycerol 3-phosphate <=> Glyceraldehyde 3-phosphate + Indole  (cytosol)
   Genes: BTHUR0007_RS05960 and BTHUR0007_RS05965

8. tryptophan synthase (indole) (TRPS2), EC 4.2.1.122, 4.2.1.20
   Indole + L-serine => H2O + L-tryptophan  (cytosol)
   Genes: BTHUR0007_RS05960 and BTHUR0007_RS05965

9. L-Tryptophan Decarboxy-Lyase (LTDCL), EC 4.1.1.28
   H+ + L-tryptophan => CO2 + Tryptamine  (cytosol)
   Genes: BTHUR0007_RS27590

10. Tryptophan 2-monooxygenase (L_TRPCOO), EC 1.13.12.3
   O2 + L-tryptophan => CO2 + H2O + Indole-3-acetamide  (cytosol)
   Genes: BTHUR0007_RS09045 or BTHUR0007_RS09530

11. L-Tryptophan:Oxygen 2, 3-Oxidoreductase (Decyclizing) (TRPO2), EC 1.13.11.11, 1.13.11.52
   O2 + L-tryptophan => N-formyl-L-kynurenine  (cytosol)
   Genes: BTHUR0007_RS12960

12. N-Formyl-L-Kynurenine Amidohydrolase (FKYNH), EC 3.5.1.9
   N-formyl-L-kynurenine + H2O => L-kynurenine + Formate + H+  (cytosol)
   Genes: BTHUR0007_RS12965 or BTHUR0007_RS01680

13. anthranilate synthase 2 (ANS2), EC 4.1.3.27
   chorismate + Ammonium => anthranilate + H2O + H+ + Pyruvate  (cytosol)
   Genes: BTHUR0007_RS05935 and BTHUR0007_RS05940

14. 3-Hydroxy-L-Kynurenine Hydrolase (HKYNH), EC 3.7.1.3
   H2O + 3-hydroxy-L-kynurenine => 3-hydroxyanthranilate + L-alanine  (cytosol)
   Genes: BTHUR0007_RS12970